purine deoxyribonucleosides degradation I in an organism or community that the file does not name
Subsystem of gapseq_com (YunliEricHsieh/IMIC), a genome-scale metabolic model of an organism or community that the file does not name. It holds 21 reactions and 31 genes.
The model file names no subsystems; reactions are grouped by the subsystem or pathway that their identifiers have in BiGG, VMH, KEGG or MetaCyc, so a group may be only a fragment of its pathway.

1. Adenosine aminohydrolase (MNXR190575_c8)
   H+-c0 + Adenosine-c0 + H2O-c0 → Inosine-c0 + NH3-c0  (c 8)

2. inosine:phosphate alpha-D-ribosyltransferase (MNXR132656_c8)
   Inosine-c0 + Phosphate-c0 → Ribose 1-phosphate-c0 + HYXN-c0  (c 8)
   Genes: HLX50_10080 or HLX50_22065

3. Adenosine:phosphate alpha-D-ribosyltransferase (MNXR133777_c8_r)
   Ribose 1-phosphate-c0 + Adenine-c0 → Adenosine-c0 + Phosphate-c0  (c 8)

4. Adenosine:phosphate alpha-D-ribosyltransferase (MNXR133777_c8)
   Adenosine-c0 + Phosphate-c0 → Ribose 1-phosphate-c0 + Adenine-c0  (c 8)
   Genes: HLX50_06855

5. inosine:phosphate alpha-D-ribosyltransferase (MNXR132656_c8_r)
   Ribose 1-phosphate-c0 + HYXN-c0 → Inosine-c0 + Phosphate-c0  (c 8)
   Genes: HLX50_07895 or HLX50_21180

6. Deoxyguanosine:orthophosphate ribosyltransferase (MNXR146176_c8)
   Deoxyguanosine-c0 + Phosphate-c0 → deoxyribose-1-phosphate-c0 + Guanine-c0  (c 8)
   Genes: HLX50_05330 or HLX50_21410

7. Deoxyguanosine:orthophosphate ribosyltransferase (MNXR146176_c8_r)
   deoxyribose-1-phosphate-c0 + Guanine-c0 → Deoxyguanosine-c0 + Phosphate-c0  (c 8)
   Genes: HLX50_04210 and HLX50_04215

8. guanosine:phosphate alpha-D-ribosyltransferase (MNXR146175_c8)
   Guanosine-c0 + Phosphate-c0 → Ribose 1-phosphate-c0 + Guanine-c0  (c 8)
   Genes: HLX50_04210 and HLX50_04215

9. guanosine:phosphate alpha-D-ribosyltransferase (MNXR146175_c8_r)
   Ribose 1-phosphate-c0 + Guanine-c0 → Guanosine-c0 + Phosphate-c0  (c 8)
   Genes: HLX50_21665

10. N-Ribosylnicotinamide:orthophosphate ribosyltransferase (MNXR188678_c8)
   N-Ribosylnicotinamide-c0 + Phosphate-c0 → H+-c0 + Ribose 1-phosphate-c0 + Nicotinamide-c0  (c 8)
   Genes: HLX50_21665

11. purine-nucleoside:phosphate ribosyltransferase (MNXR189834_c8_r)
   Purine-c0 + Ribose 1-phosphate-c0 → Nebularine-c0 + Phosphate-c0  (c 8)
   Genes: HLX50_09540 or HLX50_09810

12. purine-nucleoside:phosphate ribosyltransferase (MNXR189834_c8)
   Nebularine-c0 + Phosphate-c0 → Purine-c0 + Ribose 1-phosphate-c0  (c 8)
   Genes: HLX50_05355 or HLX50_09775 or HLX50_10420 or HLX50_18945 or HLX50_19225

13. Nicotinate D-ribonucleoside:orthophosphate ribosyltransferase (MNXR188521_c8)
   Nicotinate D-ribonucleoside-c0 + Phosphate-c0 → H+-c0 + Ribose 1-phosphate-c0 + Niacin-c0  (c 8)
   Genes: HLX50_11265

14. Deoxyadenosine aminohydrolase (MNXR97076_c8)
   H+-c0 + Deoxyadenosine-c0 + H2O-c0 → NH3-c0 + Deoxyinosine-c0  (c 8)
   Genes: HLX50_04630

15. Deoxyinosine:orthophosphate ribosyltransferase (MNXR146182_c8)
   Phosphate-c0 + Deoxyinosine-c0 → deoxyribose-1-phosphate-c0 + HYXN-c0  (c 8)
   Genes: HLX50_05355 or HLX50_09775 or HLX50_10420 or HLX50_18945 or HLX50_19225

16. deoxyuridine:orthophosphate 2-deoxy-D-ribosyltransferase (MNXR153408_c8_r)
   deoxyribose-1-phosphate-c0 + Uracil-c0 → Deoxyuridine-c0 + Phosphate-c0  (c 8)
   Genes: HLX50_24185

17. deoxyuridine:orthophosphate 2-deoxy-D-ribosyltransferase (MNXR153408_c8)
   Deoxyuridine-c0 + Phosphate-c0 → deoxyribose-1-phosphate-c0 + Uracil-c0  (c 8)
   Genes: HLX50_05355 or HLX50_09775 or HLX50_10420 or HLX50_18945 or HLX50_19225

18. Deoxyadenosine:orthophosphate ribosyltransferase (MNXR146171_c8_r)
   deoxyribose-1-phosphate-c0 + Adenine-c0 → Deoxyadenosine-c0 + Phosphate-c0  (c 8)
   Genes: HLX50_00920

19. Deoxyadenosine:orthophosphate ribosyltransferase (MNXR146171_c8)
   Deoxyadenosine-c0 + Phosphate-c0 → deoxyribose-1-phosphate-c0 + Adenine-c0  (c 8)
   Genes: HLX50_22365

20. Deoxyinosine:orthophosphate ribosyltransferase (MNXR146182_c8_r)
   deoxyribose-1-phosphate-c0 + HYXN-c0 → Phosphate-c0 + Deoxyinosine-c0  (c 8)
   Genes: HLX50_02140

21. Xanthosine:orthophosphate ribosyltransferase (MNXR188726_c8)
   Xanthosine-c0 + Phosphate-c0 → Ribose 1-phosphate-c0 + XAN-c0  (c 8)
   Genes: HLX50_07105 or HLX50_07185 or HLX50_07970 or HLX50_16125 or HLX50_19530 or HLX50_20155 or HLX50_22685 or HLX50_23205

Genes: HLX50_06855, HLX50_10080, HLX50_22065, HLX50_05330, HLX50_21410, HLX50_04210, HLX50_04215, HLX50_21665, HLX50_11265, HLX50_07105, HLX50_07185, HLX50_07970, HLX50_16125, HLX50_19530, HLX50_20155, HLX50_22685, HLX50_23205, HLX50_05355, HLX50_09775, HLX50_10420, HLX50_18945, HLX50_19225, HLX50_04630, HLX50_22365, HLX50_07895, HLX50_21180, HLX50_09540, HLX50_09810, HLX50_24185, HLX50_00920, HLX50_02140